Metabolic pathways - Bifidobacterium pseudolongum (part 4 of 4)
KEGG pathway bpsp01100
Organism: Bifidobacterium pseudolongum (Prokaryotes > Bacteria > Actinomycetota > Bifidobacterium)
Genes are placed on KEGG's reference pathway by orthology. The organism may not use every step.

Further reactions:
  meso-2,6-Diaminoheptanedioate <=> UDP-N-acetylmuramoyl-L-alanyl-gamma-D-glutamyl-meso-2,6-diaminopimelate. ATP + UDP-N-acetylmuramoyl-L-alanyl-D-glutamate + meso-2,6-Diaminoheptanedioate <=> ADP + Orthophosphate + UDP-N-acetylmuramoyl-L-alanyl-gamma-D-glutamyl-meso-2,6-diaminopimelate (R02788, EC 6.3.2.13). Catalysed by UDP-N-acetylmuramoyl-L-alanyl-D-glutamate--2,6-diaminopimelate ligase: AH67_06380.
  UDP-N-acetylmuramoyl-L-alanyl-gamma-D-glutamyl-meso-2,6-diaminopimelate <=> UDP-N-acetylmuramoyl-L-alanyl-D-glutamyl-6-carboxy-L-lysyl-D-alanyl-D-alanine. ATP + UDP-N-acetylmuramoyl-L-alanyl-gamma-D-glutamyl-meso-2,6-diaminopimelate + D-Alanyl-D-alanine <=> ADP + Orthophosphate + UDP-N-acetylmuramoyl-L-alanyl-D-glutamyl-6-carboxy-L-lysyl-D-alanyl-D-alanine (R04617, EC 6.3.2.10). Catalysed by UDP-N-acetylmuramoyl-tripeptide--D-alanyl-D-alanine ligase: AH67_06495.
  UDP-N-acetylmuramoyl-L-alanyl-D-glutamyl-6-carboxy-L-lysyl-D-alanyl-D-alanine <=> Undecaprenyl-diphospho-N-acetylmuramoyl-L-alanyl-D-glutamyl-meso-2,6-diaminopimeloyl-D-alanyl-D-alanine. UDP-N-acetylmuramoyl-L-alanyl-D-glutamyl-6-carboxy-L-lysyl-D-alanyl-D-alanine + di-trans,poly-cis-Undecaprenyl phosphate <=> UMP + Undecaprenyl-diphospho-N-acetylmuramoyl-L-alanyl-D-glutamyl-meso-2,6-diaminopimeloyl-D-alanyl-D-alanine (R05630, EC 2.7.8.13). Catalysed by phospho-N-acetylmuramoyl-pentapeptide-transferase: AH67_06490.
  Undecaprenyl-diphospho-N-acetylmuramoyl-L-alanyl-D-glutamyl-meso-2,6-diaminopimeloyl-D-alanyl-D-alanine <=> Undecaprenyl-diphospho-N-acetylmuramoyl-(N-acetylglucosamine)-L-alanyl-D-glutamyl-meso-2,6-diaminopimeloyl-D-alanyl-D-alanine. Undecaprenyl-diphospho-N-acetylmuramoyl-L-alanyl-D-glutamyl-meso-2,6-diaminopimeloyl-D-alanyl-D-alanine + UDP-N-acetyl-alpha-D-glucosamine <=> Undecaprenyl-diphospho-N-acetylmuramoyl-(N-acetylglucosamine)-L-alanyl-D-glutamyl-meso-2,6-diaminopimeloyl-D-alanyl-D-alanine + UDP (R05032, EC 2.4.1.227). Catalysed by UDP-N-acetylglucosamine--N-acetylmuramyl-(pentapeptide) pyrophosphoryl-undecaprenol N-acetylglucosamine transferase: AH67_06475.
  Sucrose <=> D-Glucose + D-Fructose. Sucrose + H2O <=> D-Fructose + D-Glucose (R00801, EC 3.2.1.10, 3.2.1.20, 3.2.1.26). Catalysed by oligo-1,6-glucosidase: AH67_08505; alpha-glucosidase: AH67_08375, AH67_08410; beta-fructofuranosidase: AH67_06695.
  Sucrose <=> D-Glucose 1-phosphate. Sucrose + Orthophosphate <=> D-Fructose + D-Glucose 1-phosphate (R00803, EC 2.4.1.7). Catalysed by sucrose phosphorylase: AH67_00655.
  Cellobiose <=> D-Glucose. Cellobiose + H2O <=> 2 D-Glucose (R00306, EC 3.2.1.21). Catalysed by beta-glucosidase: AH67_08310; beta-glucosidase: AH67_00695.
  Cellobiose <=> D-Glucose 1-phosphate. Cellobiose + Orthophosphate <=> D-Glucose 1-phosphate + D-Glucose (R00952, EC 2.4.1.20). Catalysed by cellobiose phosphorylase: AH67_00745.
  Cellodextrin <=> Cellobiose. Cellodextrin + (n-2) H2O <=> (n-2) D-Glucose + Cellobiose (R02887, EC 3.2.1.21). Catalysed by beta-glucosidase: AH67_08310; beta-glucosidase: AH67_00695.
  beta-D-Glucoside <=> D-Glucose. beta-D-Glucoside + H2O <=> D-Glucose + ROH (R03527, EC 3.2.1.21). Catalysed by beta-glucosidase: AH67_08310; beta-glucosidase: AH67_00695.
  L-Arabinose <=> L-Ribulose (R01761, EC 5.3.1.4). Catalysed by L-arabinose isomerase: AH67_00315.
  O-Succinyl-L-homoserine <=> 2-Oxobutanoate. O-Succinyl-L-homoserine + H2O <=> 2-Oxobutanoate + Succinate + Ammonia (R00999, EC 2.5.1.48). Catalysed by cystathionine gamma-synthase: AH67_03190.
  O-Succinyl-L-homoserine <=> L-Homocysteine. O-Succinyl-L-homoserine + Hydrogen sulfide <=> L-Homocysteine + Succinate (R01288, EC 2.5.1.48). Catalysed by cystathionine gamma-synthase: AH67_03190.
  Nicotinate D-ribonucleotide <=> Nicotinate. Nicotinate D-ribonucleotide + Diphosphate + ADP + Orthophosphate <=> Nicotinate + 5-Phospho-alpha-D-ribose 1-diphosphate + ATP + H2O + H+ (R01724, EC 6.3.4.21). Catalysed by nicotinate phosphoribosyltransferase: AH67_01480.
  Nicotinate <=> Nicotinamide. Nicotinamide + H2O <=> Nicotinate + Ammonia (R01268, EC 3.5.1.19). Catalysed by nicotinamidase/pyrazinamidase: AH67_06145.
  Nicotinate D-ribonucleotide <=> Deamino-NAD+. Deamino-NAD+ + H2O <=> AMP + Nicotinate D-ribonucleotide (R03004, EC 3.6.1.22). Catalysed by NAD+ diphosphatase: AH67_07400.
  NAD+ <=> NADP+. ATP + NAD+ <=> ADP + NADP+ (R00104, EC 2.7.1.23). Catalysed by NAD+ kinase: AH67_04010.
  NAD+ <=> Nicotinamide. NAD+ + Histone N6-acetyl-L-lysine + H2O <=> Nicotinamide + Histone-L-lysine + O-Acetyl-ADP-ribose + H+ (R10633, EC 2.3.1.286). Catalysed by NAD-dependent protein deacetylase/lipoamidase: AH67_08485.
  NAD+ <=> Nicotinamide. NAD+ + Protein N6-acetyl-L-lysine + H2O <=> Nicotinamide + Protein lysine + O-Acetyl-ADP-ribose + H+ (R10634, EC 2.3.1.286). Catalysed by NAD-dependent protein deacetylase/lipoamidase: AH67_08485.
  NAD+ <=> NADP+. NADPH + NAD+ + H+ <=> NADP+ + NADH + H+ (R13176, EC 7.1.1.1). Catalysed by proton-translocating NAD(P)+ transhydrogenase subunit alpha: AH67_04855, AH67_04860; proton-translocating NAD(P)+ transhydrogenase subunit beta: AH67_04850.
  dGDP <=> dGTP. dGTP + Pyruvate <=> dGDP + Phosphoenolpyruvate (R01858, EC 2.7.1.40). Catalysed by pyruvate kinase: AH67_05460.
  dGDP <=> dGMP. ATP + dGMP <=> ADP + dGDP (R02090, EC 2.7.4.8). Catalysed by guanylate kinase: AH67_03475.
  L-Alanine <=> D-Alanine (R00401, EC 5.1.1.1). Catalysed by alanine racemase: AH67_03225.
  Formyl-CoA <=> Oxalyl-CoA. Oxalyl-CoA <=> Formyl-CoA + CO2 (R01908, EC 4.1.1.8). Catalysed by oxalyl-CoA decarboxylase: AH67_07820.
  Formyl-CoA + Oxalate <=> Oxalyl-CoA + Formate. Formyl-CoA + Oxalate <=> Formate + Oxalyl-CoA (R07290, EC 2.8.3.16). Catalysed by formyl-CoA transferase: AH67_07805.
  Indole <=> L-Tryptophan. L-Serine + Indole <=> L-Tryptophan + H2O (R00674, EC 4.2.1.20). Catalysed by tryptophan synthase alpha chain: AH67_04280; tryptophan synthase beta chain: AH67_04275.
  Pyridoxamine phosphate <=> Pyridoxamine. ATP + Pyridoxamine <=> ADP + Pyridoxamine phosphate (R02493, EC 2.7.1.35). Catalysed by pyridoxine kinase: AH67_05810.
  Thiamine <=> 5-(2-Hydroxyethyl)-4-methylthiazole + 4-Amino-5-hydroxymethyl-2-methylpyrimidine. Thiamine + H2O <=> 4-Amino-5-hydroxymethyl-2-methylpyrimidine + 5-(2-Hydroxyethyl)-4-methylthiazole + H+ (R02133, EC 3.5.99.2). Catalysed by thiaminase (transcriptional activator TenA): AH67_03755.
  4-Amino-5-aminomethyl-2-methylpyrimidine <=> 4-Amino-5-hydroxymethyl-2-methylpyrimidine. 4-Amino-5-aminomethyl-2-methylpyrimidine + H2O <=> 4-Amino-5-hydroxymethyl-2-methylpyrimidine + Ammonia (R09993, EC 3.5.99.2). Catalysed by thiaminase (transcriptional activator TenA): AH67_03755.
  dTTP <=> dTMP. dTTP + H2O <=> dTMP + Diphosphate (R11323, EC 3.6.1.-). Catalysed by nucleoside triphosphate pyrophosphatase: AH67_07555.
  Biotin <=> Biotinyl-5'-AMP. ATP + Biotin <=> Diphosphate + Biotinyl-5'-AMP (R01074, EC 6.3.4.15). Catalysed by BirA family transcriptional regulator, biotin operon repressor / biotin---[acetyl-CoA-carboxylase] ligase: AH67_01680.
  Biotinyl-5'-AMP <=> Holo-[carboxylase]. Biotinyl-5'-AMP + Apo-[carboxylase] <=> AMP + Holo-[carboxylase] (R05145, EC 6.3.4.15). Catalysed by BirA family transcriptional regulator, biotin operon repressor / biotin---[acetyl-CoA-carboxylase] ligase: AH67_01680.
  HCO3- <=> CO2. HCO3- + H+ <=> CO2 + H2O (R10092, EC 4.2.1.1). Catalysed by carbonic anhydrase: AH67_00255.
  alpha-Maltose 1-phosphate <=> Amylose. alpha-Maltose 1-phosphate + Amylose(n) <=> Orthophosphate + Amylose(n+2) (R09994, EC 2.4.99.16). Catalysed by starch synthase (maltosyl-transferring): AH67_07835.
  Starch <=> Dextrin. Starch <=> Dextrin + Maltose (R02112, EC 3.2.1.1). Catalysed by alpha-amylase: AH67_04970, AH67_05060.
  Maltodextrin <=> Maltose. Maltodextrin + H2O <=> Maltose (R11262, EC 3.2.1.1). Catalysed by alpha-amylase: AH67_04970, AH67_05060.
  Maltose <=> D-Glucose. Maltose + H2O <=> 2 D-Glucose (R00028, EC 3.2.1.20). Catalysed by alpha-glucosidase: AH67_08375, AH67_08410.
  Maltose <=> D-Glucose. Amylose + n D-Glucose <=> n Maltose (R05196, EC 2.4.1.25). Catalysed by 4-alpha-glucanotransferase: AH67_02020, AH67_08380.
  Tetrahydrobiopterin <=> 7,8-Dihydrobiopterin. Tetrahydrobiopterin + NADP+ <=> 7,8-Dihydrobiopterin + NADPH + H+ (R11765, EC 1.5.1.3). Catalysed by dihydrofolate reductase: AH67_02530.
  Naringenin <=> Naringenin 7-O-beta-D-glucoside. Naringenin 7-O-beta-D-glucoside + H2O <=> Naringenin + beta-D-Glucose (R13081, EC 3.2.1.21). Catalysed by beta-glucosidase: AH67_08310; beta-glucosidase: AH67_00695.
  (S)-4-Hydroxymandelonitrile <=> Dhurrin. Dhurrin + H2O <=> (S)-4-Hydroxymandelonitrile + beta-D-Glucose (R10035, EC 3.2.1.21). Catalysed by beta-glucosidase: AH67_08310; beta-glucosidase: AH67_00695.
  N-Acylsphingosine <=> Glucosylceramide. Glucosylceramide + H2O <=> D-Glucose + N-Acylsphingosine (R01498, EC 3.2.1.45). Catalysed by glucosylceramidase: AH67_03195.
  Reduced FMN <=> FMN. Reduced FMN + NADP+ <=> FMN + NADPH + H+ (R05706, EC 1.5.1.38). Catalysed by FMN reductase (NADPH): AH67_08425.
  Propanoate <=> Propanoyl phosphate. ATP + Propanoate <=> ADP + Propanoyl phosphate (R01353, EC 2.7.2.1). Catalysed by acetate kinase: AH67_05125.
  myo-Inositol 4-phosphate <=> myo-Inositol. myo-Inositol 4-phosphate + H2O <=> myo-Inositol + Orthophosphate (R01186, EC 3.1.3.25). Catalysed by myo-inositol-1(or 4)-monophosphatase: AH67_03530.
  3,4-Dihydroxymandelaldehyde <=> 3,4-Dihydroxyphenylethyleneglycol. 3,4-Dihydroxyphenylethyleneglycol + NAD+ <=> 3,4-Dihydroxymandelaldehyde + NADH + H+ (R04880, EC 1.1.1.1). Catalysed by acetaldehyde dehydrogenase / alcohol dehydrogenase: AH67_02055.
  D-Galactose <=> D-Tagatose (R13545, EC 5.3.1.4). Catalysed by L-arabinose isomerase: AH67_00315.
  UDP-L-arabinose <=> UDP-L-arabinofuranose (R09009, EC 5.4.99.9). Catalysed by UDP-galactopyranose mutase: AH67_08075.
  Arabinan <=> L-Arabinose. Arabinan + H2O <=> Arabinan + L-Arabinose (R01762, EC 3.2.1.55). Catalysed by alpha-L-arabinofuranosidase: AH67_00300.
  Lactose <=> alpha-D-Glucose + D-Galactose. Lactose + H2O <=> alpha-D-Glucose + D-Galactose (R01678, EC 3.2.1.23). Catalysed by beta-galactosidase: AH67_00965, AH67_01370, AH67_06455.
  Raffinose <=> Sucrose. Raffinose + H2O <=> D-Galactose + Sucrose (R01103, EC 3.2.1.22). Catalysed by alpha-galactosidase: AH67_00735, AH67_08185, AH67_08535.
  Raffinose <=> Melibiose. Raffinose + H2O <=> Melibiose + D-Fructose (R02410, EC 3.2.1.26). Catalysed by beta-fructofuranosidase: AH67_06695.
  Melibiose <=> D-Glucose. Melibiose + H2O <=> D-Galactose + D-Glucose (R01101, EC 3.2.1.22). Catalysed by alpha-galactosidase: AH67_00735, AH67_08185, AH67_08535.
  Stachyose <=> D-Gal alpha 1->6D-Gal alpha 1->6D-Glucose. Stachyose + H2O <=> D-Gal alpha 1->6D-Gal alpha 1->6D-Glucose + D-Fructose (R03635, EC 3.2.1.26). Catalysed by beta-fructofuranosidase: AH67_06695.
  D-Gal alpha 1->6D-Gal alpha 1->6D-Glucose <=> D-Galactose. D-Gal alpha 1->6D-Gal alpha 1->6D-Glucose + H2O <=> D-Galactose + Melibiose (R05549, EC 3.2.1.22). Catalysed by alpha-galactosidase: AH67_00735, AH67_08185, AH67_08535.
  Raffinose <=> Stachyose. Stachyose + H2O <=> Raffinose + D-Galactose (R03634, EC 3.2.1.22). Catalysed by alpha-galactosidase: AH67_00735, AH67_08185, AH67_08535.
  sn-Glycerol 3-phosphate <=> Glycerol. sn-Glycerol 3-phosphate + H2O <=> Glycerol + Orthophosphate (R00841, EC 3.1.3.21). Catalysed by glycerol-1-phosphatase: AH67_03990.
  sn-Glycerol 3-phosphate <=> Glycerone phosphate. sn-Glycerol 3-phosphate + NAD+ <=> Glycerone phosphate + NADH + H+ (R00842, EC 1.1.1.94). Catalysed by glycerol-3-phosphate dehydrogenase (NAD(P)+): AH67_01265.
  sn-Glycerol 3-phosphate <=> Glycerone phosphate. sn-Glycerol 3-phosphate + NADP+ <=> Glycerone phosphate + NADPH + H+ (R00844, EC 1.1.1.94). Catalysed by glycerol-3-phosphate dehydrogenase (NAD(P)+): AH67_01265.
  1,2-Diacyl-sn-glycerol <=> 3-D-Glucosyl-1,2-diacylglycerol. UDP-glucose + 1,2-Diacyl-sn-glycerol <=> UDP + 3-D-Glucosyl-1,2-diacylglycerol (R02689, EC 2.4.1.336). Catalysed by 1,2-diacylglycerol 3-beta-glucosyltransferase: AH67_02740.
  Ethylene glycol <=> Glycolaldehyde. Ethylene glycol + NAD+ <=> Glycolaldehyde + NADH + H+ (R01781, EC 1.1.1.77). Catalysed by lactaldehyde reductase: AH67_02640.
  Taurocholate <=> Cholic acid. Taurocholate + H2O <=> Cholic acid + Taurine (R02797, EC 3.5.1.24). Catalysed by choloylglycine hydrolase: AH67_04680.
  Glycocholate <=> Cholic acid. Glycocholate + H2O <=> Cholic acid + Glycine (R05835, EC 3.5.1.24). Catalysed by choloylglycine hydrolase: AH67_04680.
  Lactosylceramide <=> Globotriaosylceramide. H2O + Globotriaosylceramide <=> D-Galactose + Lactosylceramide (R05961, EC 3.2.1.22). Catalysed by alpha-galactosidase: AH67_00735, AH67_08185, AH67_08535.
  CDP-diacylglycerol <=> Phosphatidylglycerophosphate. CDP-diacylglycerol + sn-Glycerol 3-phosphate <=> CMP + Phosphatidylglycerophosphate (R01801, EC 2.7.8.5). Catalysed by CDP-diacylglycerol---glycerol-3-phosphate 3-phosphatidyltransferase: AH67_06085.
  CDP-diacylglycerol + Phosphatidylglycerol <=> Cardiolipin. Phosphatidylglycerol + CDP-diacylglycerol <=> Cardiolipin + CMP (R02030, EC 2.7.8.41). Catalysed by cardiolipin synthase (CMP-forming): AH67_04305.
  D-Glucose 6-phosphate <=> D-Fructose 6-phosphate (R00771, EC 5.3.1.9). Catalysed by glucose-6-phosphate isomerase: AH67_01530.
  D-Glucose 6-phosphate <=> 1D-myo-Inositol 3-phosphate (R07324, EC 5.5.1.4). Catalysed by myo-inositol-1-phosphate synthase: AH67_01130.
  Lactosylceramide <=> Glucosylceramide. Lactosylceramide + H2O <=> Glucosylceramide + D-Galactose (R03355, EC 3.2.1.23). Catalysed by beta-galactosidase: AH67_00965, AH67_01370, AH67_06455.
  Cys-Gly <=> Glycine + L-Cysteine. Cys-Gly + H2O <=> L-Cysteine + Glycine (R00899, EC 3.4.11.2). Catalysed by aminopeptidase N: AH67_07205.
  R-S-Cysteinylglycine <=> S-Substituted L-cysteine. R-S-Cysteinylglycine + H2O <=> S-Substituted L-cysteine + Glycine (R04951, EC 3.4.11.2). Catalysed by aminopeptidase N: AH67_07205.
  ITP <=> IMP. ITP + H2O <=> IMP + Diphosphate (R00720, EC 3.6.1.66). Catalysed by XTP/dITP diphosphohydrolase: AH67_01495.
  Ethanol <=> Acetaldehyde. Ethanol + NAD+ <=> Acetaldehyde + NADH + H+ (R00754, EC 1.1.1.1). Catalysed by acetaldehyde dehydrogenase / alcohol dehydrogenase: AH67_02055.
  Dolichyl phosphate D-mannose <=> GDP-mannose + Dolichyl phosphate. GDP-mannose + Dolichyl phosphate <=> GDP + Dolichyl phosphate D-mannose (R01009, EC 2.4.1.83). Catalysed by dolichol-phosphate mannosyltransferase: AH67_07340.
  D-Ribose <=> D-Ribose 5-phosphate. ATP + D-Ribose <=> ADP + D-Ribose 5-phosphate (R01051, EC 2.7.1.15). Catalysed by ribokinase: AH67_08655.
  ADP-ribose <=> D-Ribose 5-phosphate. ADP-ribose + H2O <=> AMP + D-Ribose 5-phosphate (R01054, EC 3.6.1.13, 3.6.1.-). Catalysed by ADP-ribose diphosphatase: AH67_05445.
  Butanal <=> Butanoyl-CoA. Butanal + CoA + NAD+ <=> Butanoyl-CoA + NADH + H+ (R01172, EC 1.2.1.10). Catalysed by acetaldehyde dehydrogenase / alcohol dehydrogenase: AH67_02055.
  O-Acetyl-L-homoserine <=> L-Homocysteine. O-Acetyl-L-homoserine + Hydrogen sulfide <=> L-Homocysteine + Acetate (R01287, EC 2.5.1.49). Catalysed by O-acetylhomoserine (thiol)-lyase: AH67_02405, AH67_02795, AH67_05805.
  1,4-beta-D-Xylan <=> D-Xylose. D-Xylose + 1,4-beta-D-Xylan <=> 1,4-beta-D-Xylan + H2O (R01433, EC 3.2.1.37). Catalysed by xylan 1,4-beta-xylosidase: AH67_02815, AH67_02845.
  D-Xylose <=> D-Xylulose (R01432, EC 5.3.1.5). Catalysed by xylose isomerase: AH67_02810.
  Pyridoxal <=> Pyridoxine. Pyridoxine + NADP+ <=> Pyridoxal + NADPH + H+ (R01708, EC 1.1.1.65). Catalysed by pyridoxine 4-dehydrogenase: AH67_01785.
  O-Acetyl-L-homoserine <=> L-Homoserine. Acetyl-CoA + L-Homoserine <=> CoA + O-Acetyl-L-homoserine (R01776, EC 2.3.1.31). Catalysed by homoserine O-succinyltransferase/O-acetyltransferase: AH67_07795.
  O-Acetyl-L-homoserine <=> L-Homocysteine. O-Acetyl-L-homoserine + Thiosulfate + Thioredoxin + H+ <=> L-Homocysteine + Sulfite + Thioredoxin disulfide + Acetate (R02026). Catalysed by cystathionine gamma-synthase: AH67_03190; O-acetylhomoserine (thiol)-lyase: AH67_02405, AH67_02795, AH67_05805.
  Propane-1,2-diol <=> (S)-Lactaldehyde. Propane-1,2-diol + NAD+ <=> (S)-Lactaldehyde + NADH + H+ (R02257, EC 1.1.1.77). Catalysed by lactaldehyde reductase: AH67_02640.
  Nicotinamide D-ribonucleotide <=> NAD+. NAD+ + H2O <=> AMP + Nicotinamide D-ribonucleotide (R00103, EC 3.6.1.22). Catalysed by NAD+ diphosphatase: AH67_07400.
  Nicotinamide D-ribonucleotide <=> NAD+. ATP + Nicotinamide D-ribonucleotide <=> Diphosphate + NAD+ (R00137, EC 2.7.7.18). Catalysed by nicotinate-nucleotide adenylyltransferase: AH67_04040.
  Nicotinamide D-ribonucleotide <=> Nicotinate D-ribonucleotide. Nicotinamide D-ribonucleotide + H2O <=> Nicotinate D-ribonucleotide + Ammonia (R02322, EC 3.5.1.42). Catalysed by nicotinamide-nucleotide amidase: AH67_06080.
  (R)-S-Lactoylglutathione <=> Methylglyoxal. (R)-S-Lactoylglutathione <=> Glutathione + Methylglyoxal (R02530, EC 4.4.1.5). Catalysed by lactoylglutathione lyase: AH67_00805.
  beta-D-Fructose 6-phosphate <=> alpha-D-Glucose 6-phosphate. alpha-D-Glucose 6-phosphate <=> beta-D-Fructose 6-phosphate (R02740, EC 5.3.1.9). Catalysed by glucose-6-phosphate isomerase: AH67_01530.
  2-Deoxy-D-ribose 5-phosphate <=> Deoxyribose. 2-Deoxy-D-ribose 5-phosphate + ADP <=> Deoxyribose + ATP (R02750, EC 2.7.1.15). Catalysed by ribokinase: AH67_08655.
  UDP-N-acetylmuramoyl-L-alanine <=> UDP-N-acetylmuramoyl-L-alanyl-D-glutamate. ATP + UDP-N-acetylmuramoyl-L-alanine + D-Glutamate <=> ADP + Orthophosphate + UDP-N-acetylmuramoyl-L-alanyl-D-glutamate (R02783, EC 6.3.2.9). Catalysed by UDP-N-acetylmuramoylalanine--D-glutamate ligase: AH67_06485.
  UDP-N-acetylmuramoyl-L-alanyl-gamma-D-glutamyl-L-lysine <=> UDPMurNAc(oyl-L-Ala-D-gamma-Glu-L-Lys-D-Ala-D-Ala). ATP + UDP-N-acetylmuramoyl-L-alanyl-gamma-D-glutamyl-L-lysine + D-Alanyl-D-alanine <=> ADP + Orthophosphate + UDPMurNAc(oyl-L-Ala-D-gamma-Glu-L-Lys-D-Ala-D-Ala) (R04573, EC 6.3.2.10). Catalysed by UDP-N-acetylmuramoyl-tripeptide--D-alanyl-D-alanine ligase: AH67_06495.
  UDPMurNAc(oyl-L-Ala-D-gamma-Glu-L-Lys-D-Ala-D-Ala) <=> MurAc(oyl-L-Ala-D-gamma-Glu-L-Lys-D-Ala-D-Ala)-diphospho-undecaprenol. UDPMurNAc(oyl-L-Ala-D-gamma-Glu-L-Lys-D-Ala-D-Ala) + di-trans,poly-cis-Undecaprenyl phosphate <=> UMP + MurAc(oyl-L-Ala-D-gamma-Glu-L-Lys-D-Ala-D-Ala)-diphospho-undecaprenol (R05629, EC 2.7.8.13). Catalysed by phospho-N-acetylmuramoyl-pentapeptide-transferase: AH67_06490.
  MurAc(oyl-L-Ala-D-gamma-Glu-L-Lys-D-Ala-D-Ala)-diphospho-undecaprenol <=> Undecaprenyl-diphospho-N-acetylmuramoyl-(N-acetylglucosamine)-L-alanyl-gamma-D-glutamyl-L-lysyl-D-alanyl-D-alanine. MurAc(oyl-L-Ala-D-gamma-Glu-L-Lys-D-Ala-D-Ala)-diphospho-undecaprenol + UDP-N-acetyl-alpha-D-glucosamine <=> Undecaprenyl-diphospho-N-acetylmuramoyl-(N-acetylglucosamine)-L-alanyl-gamma-D-glutamyl-L-lysyl-D-alanyl-D-alanine + UDP (R05662, EC 2.4.1.227). Catalysed by UDP-N-acetylglucosamine--N-acetylmuramyl-(pentapeptide) pyrophosphoryl-undecaprenol N-acetylglucosamine transferase: AH67_06475.
  Undecaprenyl-diphospho-N-acetylmuramoyl-(N-acetylglucosamine)-L-alanyl-gamma-D-glutamyl-L-lysyl-D-alanyl-D-alanine <=> Undecaprenyl-diphospho-N-acetylmuramoyl-(N-acetylglucosamine)-L-alanyl-D-isoglutaminyl-L-lysyl-D-alanyl-D-alanine. ATP + Undecaprenyl-diphospho-N-acetylmuramoyl-(N-acetylglucosamine)-L-alanyl-gamma-D-glutamyl-L-lysyl-D-alanyl-D-alanine + Ammonia <=> ADP + Orthophosphate + Undecaprenyl-diphospho-N-acetylmuramoyl-(N-acetylglucosamine)-L-alanyl-D-isoglutaminyl-L-lysyl-D-alanyl-D-alanine (R05030, EC 6.3.5.13). Catalysed by lipid II isoglutaminyl synthase (glutamine-hydrolysing): AH67_00920; lipid II isoglutaminyl synthase (glutamine-hydrolysing): AH67_00915.
  Undecaprenyl-diphospho-N-acetylmuramoyl-(N-acetylglucosamine)-L-alanyl-gamma-D-glutamyl-L-lysyl-(L-alanyl)-D-alanyl-D-alanine <=> Undecaprenyl-diphospho-N-acetylmuramoyl-(N-acetylglucosamine)-L-alanyl-gamma-D-glutamyl-L-lysyl-(L-alanyl-L-alanyl)-D-alanyl-D-alanine. L-Alanyl-tRNA + Undecaprenyl-diphospho-N-acetylmuramoyl-(N-acetylglucosamine)-L-alanyl-gamma-D-glutamyl-L-lysyl-(L-alanyl)-D-alanyl-D-alanine <=> tRNA(Ala) + Undecaprenyl-diphospho-N-acetylmuramoyl-(N-acetylglucosamine)-L-alanyl-gamma-D-glutamyl-L-lysyl-(L-alanyl-L-alanyl)-D-alanyl-D-alanine (R08780, EC 2.3.2.-). Catalysed by alanine adding enzyme: AH67_01500, AH67_01505.
  XTP <=> Xanthosine 5'-phosphate. XTP + H2O <=> Xanthosine 5'-phosphate + Diphosphate (R02720, EC 3.6.1.66). Catalysed by XTP/dITP diphosphohydrolase: AH67_01495.
  Pantetheine <=> Pantetheine 4'-phosphate. ATP + Pantetheine <=> ADP + Pantetheine 4'-phosphate (R02971, EC 2.7.1.33). Catalysed by type III pantothenate kinase: AH67_03155.
  3-Mercaptolactate <=> Mercaptopyruvate. 3-Mercaptolactate + NAD+ <=> Mercaptopyruvate + NADH + H+ (R03104, EC 1.1.1.27). Catalysed by L-lactate dehydrogenase: AH67_01725, AH67_06555.
  UDP-N-acetylmuramoyl-L-alanine <=> UDP-N-acetylmuramate. ATP + UDP-N-acetylmuramate + L-Alanine <=> ADP + Orthophosphate + UDP-N-acetylmuramoyl-L-alanine (R03193, EC 6.3.2.8). Catalysed by UDP-N-acetylmuramate--alanine ligase: AH67_06470.
  O-Acetyl-L-homoserine <=> L-Cystathionine. O-Acetyl-L-homoserine + L-Cysteine <=> L-Cystathionine + Acetate (R03217, EC 2.5.1.48). Catalysed by cystathionine gamma-synthase: AH67_03190.
  2-Carboxy-2,5-dihydro-5-oxofuran-2-acetate <=> 2-Oxo-2,3-dihydrofuran-5-acetate. 2-Carboxy-2,5-dihydro-5-oxofuran-2-acetate <=> 2-Oxo-2,3-dihydrofuran-5-acetate + CO2 (R03470, EC 4.1.1.44). Catalysed by 4-carboxymuconolactone decarboxylase: AH67_00605.
  Carbamate <=> Carbamoyl phosphate. ATP + Carbamate <=> ADP + Carbamoyl phosphate (R01395, EC 6.3.5.5). Catalysed by carbamoyl-phosphate synthase large subunit: carB; carbamoyl-phosphate synthase small subunit: AH67_03460.
  L-Selenocysteine <=> L-Alanine + Hydrogen selenide. L-Selenocysteine + Reduced acceptor <=> Hydrogen selenide + L-Alanine + Acceptor (R03599, EC 4.4.1.16). Catalysed by cysteine desulfurase / selenocysteine lyase: AH67_04920.
  Glutaminyl-tRNA <=> L-Glutamyl-tRNA(Gln). Glutaminyl-tRNA + L-Glutamate + Orthophosphate + ADP <=> L-Glutamyl-tRNA(Gln) + L-Glutamine + ATP + H2O (R03905, EC 6.3.5.7). Catalysed by aspartyl-tRNA(Asn)/glutamyl-tRNA(Gln) amidotransferase subunit A: AH67_07915; aspartyl-tRNA(Asn)/glutamyl-tRNA(Gln) amidotransferase subunit B: AH67_07910; aspartyl-tRNA(Asn)/glutamyl-tRNA(Gln) amidotransferase subunit C: AH67_07920.
  alpha-D-Galactosyl-(1->4)-beta-D-galactosyl-(1->4)-beta-D-glucosyl-(1<->1)-ceramide <=> Lactosylceramide. alpha-D-Galactosyl-(1->4)-beta-D-galactosyl-(1->4)-beta-D-glucosyl-(1<->1)-ceramide + H2O <=> D-Galactose + Lactosylceramide (R03618, EC 3.2.1.22). Catalysed by alpha-galactosidase: AH67_00735, AH67_08185, AH67_08535.
  L-Selenocysteine <=> L-Selenocystathionine. O-Phosphorylhomoserine + L-Selenocysteine <=> L-Selenocystathionine + Orthophosphate (R04944, EC 2.5.1.48). Catalysed by cystathionine gamma-synthase: AH67_03190.
  L-Selenocystathionine <=> Selenohomocysteine. L-Selenocystathionine + H2O <=> Selenohomocysteine + Ammonia + Pyruvate (R04941, EC 4.4.1.13). Catalysed by cysteine-S-conjugate beta-lyase: AH67_02400; cysteine-S-conjugate beta-lyase: AH67_05855.
  Selenohomocysteine <=> L-Selenomethionine. Selenohomocysteine + 5-Methyltetrahydropteroyltri-L-glutamate <=> L-Selenomethionine + Tetrahydropteroyltri-L-glutamate (R09365, EC 2.1.1.14). Catalysed by 5-methyltetrahydropteroyltriglutamate--homocysteine methyltransferase: AH67_04775.
  L-Selenomethionine <=> Selenomethionyl-tRNA(Met). ATP + L-Selenomethionine + tRNA(Met) <=> AMP + Diphosphate + Selenomethionyl-tRNA(Met) (R04773, EC 6.1.1.10). Catalysed by methionyl-tRNA synthetase: AH67_08205.
  L-Selenocysteine <=> L-Selenocystathionine. O-Succinyl-L-homoserine + L-Selenocysteine <=> L-Selenocystathionine + Succinate (R04946, EC 2.5.1.48). Catalysed by cystathionine gamma-synthase: AH67_03190.
  trans-3-Chloroallyl aldehyde <=> trans-3-Chloro-2-propene-1-ol. trans-3-Chloro-2-propene-1-ol + NAD+ <=> trans-3-Chloroallyl aldehyde + NADH + H+ (R05233, EC 1.1.1.1). Catalysed by acetaldehyde dehydrogenase / alcohol dehydrogenase: AH67_02055.
  cis-3-Chloroallyl aldehyde <=> cis-3-Chloro-2-propene-1-ol. cis-3-Chloro-2-propene-1-ol + NAD+ <=> cis-3-Chloroallyl aldehyde + NADH + H+ (R05234, EC 1.1.1.1). Catalysed by acetaldehyde dehydrogenase / alcohol dehydrogenase: AH67_02055.
  Chloroacetic acid <=> Glycolate. Chloroacetic acid + H2O <=> Glycolate + Hydrochloric acid (R05287, EC 3.8.1.2). Catalysed by 2-haloacid dehalogenase: AH67_02345, AH67_04705.
  L-Allothreonine <=> Glycine. L-Allothreonine <=> Glycine + Acetaldehyde (R06171, EC 4.1.2.48). Catalysed by threonine aldolase: AH67_03405.
  (R)-Lipoate <=> Lipoyl-AMP. ATP + (R)-Lipoate <=> Diphosphate + Lipoyl-AMP (R07770, EC 6.3.1.20). Catalysed by lipoate---protein ligase: AH67_07365.
  Linamarin <=> Acetone cyanohydrin. Linamarin + H2O <=> Acetone cyanohydrin + beta-D-Glucose (R10040, EC 3.2.1.21). Catalysed by beta-glucosidase: AH67_08310; beta-glucosidase: AH67_00695.
  (S)-2-Aminobutanoate <=> 2-Oxobutanoate. (S)-2-Aminobutanoate + 2-Oxoglutarate <=> 2-Oxobutanoate + L-Glutamate (R10991, EC 2.6.1.42). Catalysed by branched-chain amino acid aminotransferase: AH67_04835.
  (S)-2-Aminobutanoate <=> gamma-L-Glutamyl-L-2-aminobutyrate. ATP + L-Glutamate + (S)-2-Aminobutanoate <=> ADP + Orthophosphate + gamma-L-Glutamyl-L-2-aminobutyrate (R10993, EC 6.3.2.2). Catalysed by glutamate---cysteine ligase: AH67_07105.
  (R)-Lipoate <=> Enzyme N6-(lipoyl)lysine. ATP + (R)-Lipoate + [Lipoyl-carrier protein]-L-lysine <=> Protein N6-(lipoyl)lysine + AMP + Diphosphate (R11143, EC 6.3.1.20). Catalysed by lipoate---protein ligase: AH67_07365.
  Isomaltose <=> D-Glucose. Isomaltose + H2O <=> alpha-D-Glucose + D-Glucose (R01718, EC 3.2.1.10). Catalysed by oligo-1,6-glucosidase: AH67_08505.
  (R)-Lipoate <=> Lipoylprotein. ATP + (R)-Lipoate + Glycine cleavage system H <=> Lipoylprotein + AMP + Diphosphate (R12433, EC 6.3.1.20). Catalysed by lipoate---protein ligase: AH67_07365.
  Dihydrolipoate <=> Dihydrolipoyl-AMP. ATP + Dihydrolipoate <=> Dihydrolipoyl-AMP + Diphosphate (R12434). Catalysed by lipoate---protein ligase: AH67_07365.
  Daidzin <=> Daidzein. Daidzin + H2O <=> Daidzein + beta-D-Glucose (R13051, EC 3.2.1.21). Catalysed by beta-glucosidase: AH67_08310; beta-glucosidase: AH67_00695.

Other genes on the map:
  AH67_07790: ATP synthase F0F1 subunit A [K02108]
  AH67_07780: ATP synthase F0F1 subunit B [K02109]
  AH67_07785: ATP synthase subunit C [K02110]
  AH67_07770: ATP synthase F0F1 subunit alpha [K02111; EC 7.1.2.2, 7.2.2.1]
  AH67_07760: ATP F0F1 synthase subunit beta [K02112; EC 7.1.2.2, 7.2.2.1]
  AH67_07775: ATP synthase F0F1 subunit delta [K02113]
  atpC (AH67_07755): ATP synthase F0F1 subunit epsilon [K02114]
  AH67_07765: ATP synthase F0F1 subunit gamma [K02115]
  AH67_06505: cell division protein [K03587; EC 3.4.16.4]
  AH67_00425: penicillin-binding protein [K05364]
  AH67_02755: D-alanyl-D-alanine carboxypeptidase [K07259; EC 3.4.16.4, 3.4.21.-]
  AH67_00740: N-acyl-D-glucosamine 2-epimerase [K18479; EC 5.3.1.31]

Modules complete in this genome:
  Valine/isoleucine biosynthesis, pyruvate => valine / 2-oxobutanoate => isoleucine (M00019)
  Serine biosynthesis, glycerate-3P => serine (M00020)
  Ornithine biosynthesis, glutamate => ornithine (M00028)
  De novo purine biosynthesis, PRPP + glutamine => IMP (M00048)
  De novo pyrimidine biosynthesis, glutamine (+ PRPP) => UMP (M00051)
  beta-Oxidation, acyl-CoA synthesis (M00086)
  Citrate cycle, first carbon oxidation, oxaloacetate => 2-oxoglutarate (M00010)
  Glycolysis, core module involving three-carbon compounds (M00002)
  PRPP biosynthesis, ribose-5P => PRPP (M00005)
  Pentose phosphate pathway, non-oxidative phase, fructose-6P => ribose-5P (M00007)
  Proline biosynthesis, glutamate => proline (M00015)
  Lysine biosynthesis, succinyl-DAP pathway, aspartate => lysine (M00016)
  Methionine biosynthesis, aspartate => homoserine => methionine (M00017)
  Threonine biosynthesis, aspartate => homoserine => threonine (M00018)
  UDP-Glc biosynthesis, Glc => UDP-Glc (M00549)
  Galactose degradation, Leloir pathway, galactose => alpha-D-glucose-1P (M00632)
  UDP-Gal biosynthesis, Gal => UDP-Gal (M00554)
  Isoleucine biosynthesis, threonine => 2-oxobutanoate => isoleucine (M00570)
  F-type ATPase, prokaryotes and chloroplasts (M00157)
  Phosphate acetyltransferase-acetate kinase pathway, acetyl-CoA => acetate (M00579)
  Leucine biosynthesis, 2-oxoisovalerate => 2-oxoisocaproate (M00432)
  Fatty acid biosynthesis, elongation (M00083)
  Arginine biosynthesis, ornithine => arginine (M00844)
  Glycogen degradation, glycogen => glucose-6P (M00855)
  dTDP-L-Rha biosynthesis, Glc-1P => dTDP-L-Rha (M00793)
  UDP-GlcNAc biosynthesis, prokaryotes, Fru-6P => UDP-GlcNAc (M00909)
  Pyridoxal phosphate biosynthesis, R5P + glyceraldehyde-3P + glutamine => pyridoxal-P (M00916)
  Thiamine salvage pathway, HMP/HET => TMP (M00899)
  UDP-MurNAc biosynthesis, Fru-6P => UDP-MurNAc (M00995)
  UDP-Galf biosynthesis, UDP-Glc => UDP-Galf (M01004)

Related pathways:
  Glycolysis / Gluconeogenesis; Citrate cycle (TCA cycle); Pentose phosphate pathway; Pentose and glucuronate interconversions; Fructose and mannose metabolism; Galactose metabolism; Ascorbate and aldarate metabolism; Fatty acid biosynthesis; Fatty acid degradation; Secondary bile acid biosynthesis; Oxidative phosphorylation; Arginine biosynthesis; Purine metabolism; Pyrimidine metabolism; Alanine, aspartate and glutamate metabolism; Glycine, serine and threonine metabolism; Monobactam biosynthesis; Cysteine and methionine metabolism; Valine, leucine and isoleucine degradation; Valine, leucine and isoleucine biosynthesis; Lysine biosynthesis; Arginine and proline metabolism; Carbapenem biosynthesis; Histidine metabolism; Tyrosine metabolism; Phenylalanine metabolism; Phenylalanine, tyrosine and tryptophan biosynthesis; Novobiocin biosynthesis; Taurine and hypotaurine metabolism; Selenocompound metabolism; Cyanoamino acid metabolism; D-Amino acid metabolism; Glutathione metabolism; Starch and sucrose metabolism; Other glycan degradation; Other types of O-glycan biosynthesis; Mannose type O-glycan biosynthesis; Amino sugar and nucleotide sugar metabolism; Streptomycin biosynthesis; Polyketide sugar unit biosynthesis; Acarbose and validamycin biosynthesis; O-Antigen nucleotide sugar biosynthesis; O-Antigen repeat unit biosynthesis; Exopolysaccharide biosynthesis; Peptidoglycan biosynthesis; Teichoic acid biosynthesis; Glycerolipid metabolism; Inositol phosphate metabolism; Glycerophospholipid metabolism; Sphingolipid metabolism; Pyruvate metabolism; Chloroalkane and chloroalkene degradation; Naphthalene degradation; Glyoxylate and dicarboxylate metabolism; Propanoate metabolism; Butanoate metabolism; C5-Branched dibasic acid metabolism; One carbon pool by folate; Methane metabolism; Carbon fixation by Calvin cycle; Other carbon fixation pathways; Thiamine metabolism; Riboflavin metabolism; Vitamin B6 metabolism; Nicotinate and nicotinamide metabolism; Pantothenate and CoA biosynthesis; Biotin metabolism; Lipoic acid metabolism; Folate biosynthesis; Porphyrin metabolism; Terpenoid backbone biosynthesis; Nitrogen metabolism; Sulfur metabolism; Degradation of flavonoids; Biosynthesis of various plant secondary metabolites
